Vitamin B6 metabolism in Streptococcus criceti
Subsystem of Streptococcus_criceti_MAG_02_testmultiplegenomes (TheMEMOLab/SalmonMicrobialGenomeAtlas_SMGA), a genome-scale metabolic model of Streptococcus criceti. It holds 5 reactions and 5 genes.
The model file names no subsystems; reactions are grouped by the subsystem or pathway that their identifiers have in BiGG, VMH, KEGG or MetaCyc, so a group may be only a fragment of its pathway.

- ATP + Pyridoxamine -> H+ + ADP + Pyridoxamine 5'-phosphate in the cytosol. ATP pyridoxal 5 phosphotransferase (EC 2.7.1.35), encoded by Streptococcus_criceti_MAG_02__testmultiplegenomes.RAST.CDS.2962.
- 2-Oxoglutarate + O-Phospho-4-hydroxy-L-threonine <-> L-Glutamate + 2-Oxo-3-hydroxy-4-phosphobutanoate in the cytosol. O Phospho 4 hydroxy L threonine 2 oxoglutarate aminotransferase (EC 2.6.1.52), encoded by Streptococcus_criceti_MAG_02__testmultiplegenomes.RAST.CDS.1183.
- H2O + O-Phospho-4-hydroxy-L-threonine -> Phosphate + 4-Hydroxy-L-threonine in the cytosol. O Phospho 4 hydroxy L threonine phospho lyase adding water (EC 4.2.3.1), encoded by Streptococcus_criceti_MAG_02__testmultiplegenomes.RAST.CDS.3127.
- H2O + Pyridoxal 5'-phosphate -> Phosphate + Pyridoxal in the cytosol. pyridoxal 5 phosphate phosphohydrolase (EC 3.1.3.74), encoded by Streptococcus_criceti_MAG_02__testmultiplegenomes.RAST.CDS.2260 or Streptococcus_criceti_MAG_02__testmultiplegenomes.RAST.CDS.2051.
- ATP + Pyridoxal -> H+ + ADP + Pyridoxal 5'-phosphate in the cytosol. ATP pyridoxal 5 phosphotransferase (EC 2.7.1.35), encoded by Streptococcus_criceti_MAG_02__testmultiplegenomes.RAST.CDS.2962.

Genes: Streptococcus_criceti_MAG_02__testmultiplegenomes.RAST.CDS.2260, Streptococcus_criceti_MAG_02__testmultiplegenomes.RAST.CDS.2051, Streptococcus_criceti_MAG_02__testmultiplegenomes.RAST.CDS.2962, Streptococcus_criceti_MAG_02__testmultiplegenomes.RAST.CDS.1183, Streptococcus_criceti_MAG_02__testmultiplegenomes.RAST.CDS.3127